One subsystem of Lactobacillus equi DPC 6820 (Tjmoutinho/Lactobacillus), a genome-scale metabolic model of Ligilactobacillus equi DPC 6820: 24 reactions and 2 genes.
The model file names no subsystems; reactions are grouped by the subsystem or pathway that their identifiers have in BiGG, VMH, KEGG or MetaCyc, so a group may be only a fragment of its pathway.

1. precorrin-8X methylmutase, EC 5.4.1.2, 5.4.99.60
   Cobyrinate => 2 H+ + Cobalt-precorrin 8  (cytosol)

2. Nicotinate-nucleotide:dimethylbenzimidazole phospho-D-ribosyltransferase, EC 2.4.2.21
   Nicotinate ribonucleotide + Dimethylbenzimidazole => H+ + Niacin + alpha-Ribazole 5'-phosphate  (cytosol)

3. alpha-ribazole 5-phosphate phosphatase, EC 3.1.3.73
   H2O + alpha-Ribazole 5'-phosphate => Phosphate + alpha-Ribazole  (cytosol)

4. Adenosylcobalamin 5'-phosphate synthase, EC 2.7.8.26
   alpha-Ribazole + Adenosylcobinamide-GDP => H+ + GMP + Calomide  (cytosol)

5. protoheme ferro-lyase (protoporphyrin-forming), EC 4.99.1.1
   Heme + 2 H+ => Protoporphyrin + Fe2+  (cytosol)

6. Protoporphyrinogen-IX:oxygen oxidoreductase, EC 1.3.3.4
   6 H2O + 2 Protoporphyrin => 3 O2 + 2 ProtoporphyrinogenIX  (cytosol)

7. Coproporphyrinogen:oxygen oxidoreductase(decarboxylating), EC 1.3.3.3
   2 H2O + 2 CO2 + ProtoporphyrinogenIX => O2 + 2 H+ + CoproporphyrinogenIII  (cytosol)

8. Uroporphyrinogen-III carboxy-lyase, EC 4.1.1.37
   4 CO2 + CoproporphyrinogenIII => 4 H+ + UroporphyrinogenIII  (cytosol)

9. S-Adenosyl-L-methionine:uroporphyrin-III C-methyltransferase, EC 2.1.1.107
   2 S-Adenosyl-L-methionine + UroporphyrinogenIII => 2 S-Adenosyl-homocysteine + H+ + Precorrin 2  (cytosol)

10. precorrin-3B C17-methyltransferase, EC 2.1.1.131
   S-Adenosyl-homocysteine + Cobalt-precorrin 4 => S-Adenosyl-L-methionine + Cobalt-precorrin 3  (cytosol)

11. cobalt-precorrin-4 methyltransferase, EC 2.1.1.133
   S-Adenosyl-homocysteine + H+ + Cobalt-precorrin 5 => S-Adenosyl-L-methionine + Cobalt-precorrin 4  (cytosol)

12. S-Adenosyl-L-methionine:uroporphyrin-III C-methyltransferase, EC 1.3.1.76
   NAD + Precorrin 2 => NADH + 2 H+ + Sirohydrochlorin  (cytosol)

13. S-Adenosyl-L-methionine:uroporphyrin-III C-methyltransferase, EC 4.99.1.4
   Sirohydrochlorin + Fe2+ => 2 H+ + Siroheme  (cytosol)

14. sirohydrochlorin cobalt-lyase, EC 4.99.1.3
   2 H+ + Cobalt-precorrin 2 => Co2+ + Sirohydrochlorin  (cytosol)

15. Fe(II):oxygen oxidoreductase, EC 1.16.3.1
   2 H2O + 4 fe3 => O2 + 4 H+ + 4 Fe2+  (cytosol)

16. precorrin-6A reductase, EC 1.3.1.54
   NADP + Cobalt-precorrin 6B => NADPH + H+ + Cobalt-precorrin 6  (cytosol)

17. ATP:cobinamide Cobeta-adenosyltransferase, EC 2.5.1.17
   ATP + H+ + Cobinamide => Triphosphate + Adenosyl cobinamide  (cytosol)

18. ATP:cob(I)yrinic acid-a,c-diamide Cobeta-adenosyltransferase, EC 2.5.1.17
   Triphosphate + Adenosyl cobyrinate diamide => ATP + H+ + Cob(I)yrinate diamide  (cytosol)

19. Adenosyl cobinamide kinase, EC 2.7.1.156
   ATP + Adenosyl cobinamide => ADP + H+ + Adenosyl cobinamide phosphate  (cytosol)

20. Adenosyl cobinamide phosphate guanyltransferase, EC 2.7.7.62
   GTP + Adenosyl cobinamide phosphate => PPi + H+ + Adenosylcobinamide-GDP  (cytosol)

21. adenosylcobinamide amidohydrolase, EC 3.5.1.90
   H2O + Adenosyl cobinamide => 1-Aminopropan-2-ol + Adenosylcobyric acid  (cytosol)

22. adenosylcobyric acid synthase (glutamine-hydrolysing), EC 6.3.5.10
   4 ADP + 4 Phosphate + 4 L-Glutamate + 4 H+ + Adenosylcobyric acid => 4 H2O + 4 ATP + 4 L-Glutamine + Adenosyl cobyrinate diamide  (cytosol)

23. cobyrinate:L-glutamine amido-ligase (ADP-forming), EC 6.3.5.11
   2 H2O + 2 ATP + 2 L-Glutamine + Cobyrinate <=> 2 ADP + 2 Phosphate + 2 L-Glutamate + 2 H+ + Cob(II)yrinate diamide  (cytosol)
   Genes: 1392007_._3_._peg_._35

24. L-Glutamate:tRNA(Glu) ligase (AMP-forming), EC 6.1.1.17, 6.1.1.24
   ATP + L-Glutamate + tRNA-Glu => PPi + AMP + H+ + L-Glutamyl-tRNA-Glu  (cytosol)
   Genes: 1392007_._3_._peg_._463

Genes: 1392007_._3_._peg_._463, 1392007_._3_._peg_._35

Subsystem: Porphyrin and chlorophyll metabolism